# Metabolic pathways - Parasynechococcus marenigrum (part 4 of 6)
KEGG pathway syw01100
Organism: Parasynechococcus marenigrum (Prokaryotes > Bacteria > Cyanobacteriota > Parasynechococcus)
Genes are placed on KEGG's reference pathway by orthology. The organism may not use every step.

[Thiamine biosynthesis, prokaryotes, AIR (+ DXP/glycine) => TMP/TPP (module M00895, partly present)]
6. New starting compound: Aminoimidazole ribotide <=> 4-Amino-2-methyl-5-(phosphooxymethyl)pyrimidine. Aminoimidazole ribotide + S-Adenosyl-L-methionine <=> 4-Amino-2-methyl-5-(phosphooxymethyl)pyrimidine + 5'-Deoxyadenosine + L-Methionine + Formate + CO (R03472, EC 4.1.99.17). Catalysed by phosphomethylpyrimidine synthase: thiC (SYNW0140).
7. 4-Amino-2-methyl-5-(phosphooxymethyl)pyrimidine <=> 4-Amino-5-hydroxymethyl-2-methylpyrimidine diphosphate. Reaction R04509. No gene is listed for this step.
8. 4-Amino-5-hydroxymethyl-2-methylpyrimidine diphosphate + 2-(2-Carboxy-4-methylthiazol-5-yl)ethyl phosphate <=> Thiamin monophosphate. 4-Amino-5-hydroxymethyl-2-methylpyrimidine diphosphate + 2-(2-Carboxy-4-methylthiazol-5-yl)ethyl phosphate <=> Thiamin monophosphate + Diphosphate + CO2 (R10712, EC 2.5.1.3). Catalysed by thiamine-phosphate pyrophosphorylase: thiE (SYNW1604).
9. Thiamin monophosphate <=> Thiamin diphosphate. ATP + Thiamin monophosphate <=> ADP + Thiamin diphosphate (R00617, EC 2.7.4.16). Catalysed by thiamine-monophosphate kinase: thiL (SYNW0031).

[Methylcitrate cycle (module M00982, partly present)]
1. Oxaloacetate + Propanoyl-CoA <=> 2-Methylcitrate. 2-Methylcitrate + CoA <=> Propanoyl-CoA + Oxaloacetate + H2O (R00931, EC 2.3.3.5). Catalysed by 2-methylcitrate synthase: gltA.
2. 2-Methylcitrate <=> 2-Methyl-trans-aconitate. Reaction R11263. No gene is listed for this step.
3. 2-Methyl-trans-aconitate <=> (Z)-But-2-ene-1,2,3-tricarboxylate. Reaction R11264. No gene is listed for this step.
4. (Z)-But-2-ene-1,2,3-tricarboxylate <=> (2S,3R)-3-Hydroxybutane-1,2,3-tricarboxylate. (2S,3R)-3-Hydroxybutane-1,2,3-tricarboxylate <=> (Z)-But-2-ene-1,2,3-tricarboxylate + H2O (R04425, EC 4.2.1.99). Catalysed by aconitate hydratase 2 / 2-methylisocitrate dehydratase: acnB.
5. (2S,3R)-3-Hydroxybutane-1,2,3-tricarboxylate <=> Succinate. Reaction R00409. No gene is listed for this step.
6. Succinate <=> Fumarate. Reaction R02164 (sdhA, SYNW0590, SYNW0592), as in step 8 of module M00009.
7. Fumarate <=> (S)-Malate. Reaction R01082 (fumC), as in step 9 of module M00009.
8. (S)-Malate <=> Oxaloacetate. Reaction R00361 (mqo), as in step 10 of module M00009.

[Deoxyribonucleotide biosynthesis, ADP/GDP/CDP/UDP => dATP/dGTP/dCTP/dUTP (module M00053, partly present)]
1. ADP <=> dADP. Reaction R02017. No gene is listed for this step.
2. dADP <=> dATP. ATP + dADP <=> ADP + dATP (R01137, EC 2.7.4.6). Catalysed by nucleoside-diphosphate kinase: SYNW2358.
3. New starting compound: GDP <=> dGDP. Reaction R02019. No gene is listed for this step.
4. dGDP <=> dGTP. ATP + dGDP <=> ADP + dGTP (R01857, EC 2.7.4.6). Catalysed by nucleoside-diphosphate kinase: SYNW2358.
5. New starting compound: CDP <=> dCDP. Reaction R02024. No gene is listed for this step.
6. dCDP <=> dCTP. ATP + dCDP <=> ADP + dCTP (R02326, EC 2.7.4.6). Catalysed by nucleoside-diphosphate kinase: SYNW2358.
7. New starting compound: UDP <=> dUDP. Reaction R02018. No gene is listed for this step.
8. dUDP <=> dUTP. ATP + dUDP <=> ADP + dUTP (R02331, EC 2.7.4.6). Catalysed by nucleoside-diphosphate kinase: SYNW2358.

[Pyridoxal phosphate biosynthesis, erythrose-4P => pyridoxal-P (module M00124, partly present)]
1. D-Erythrose 4-phosphate <=> 4-Phospho-D-erythronate. Reaction R01825. No gene is listed for this step.
2. 4-Phospho-D-erythronate <=> 2-Oxo-3-hydroxy-4-phosphobutanoate. Reaction R04210. No gene is listed for this step.
3. 2-Oxo-3-hydroxy-4-phosphobutanoate <=> O-Phospho-4-hydroxy-L-threonine. Reaction R05085. No gene is listed for this step.
4. O-Phospho-4-hydroxy-L-threonine <=> 2-Amino-3-oxo-4-phosphonooxybutyrate. O-Phospho-4-hydroxy-L-threonine + NAD+ <=> 2-Amino-3-oxo-4-phosphonooxybutyrate + NADH + H+ (R05681, EC 1.1.1.262). Catalysed by 4-hydroxythreonine-4-phosphate dehydrogenase: pdxA (SYNW0035).
5. 2-Amino-3-oxo-4-phosphonooxybutyrate <=> 3-Amino-2-oxopropyl phosphate. 2-Amino-3-oxo-4-phosphonooxybutyrate <=> 3-Amino-2-oxopropyl phosphate + CO2 (R07406, EC 1.1.1.262). Catalysed by 4-hydroxythreonine-4-phosphate dehydrogenase: pdxA.
6. 3-Amino-2-oxopropyl phosphate <=> Pyridoxine phosphate. 3-Amino-2-oxopropyl phosphate + 1-Deoxy-D-xylulose 5-phosphate <=> Pyridoxine phosphate + Orthophosphate + 2 H2O (R05838, EC 2.6.99.2). Catalysed by pyridoxine 5-phosphate synthase: pdxJ (SYNW0910).
7. Pyridoxine phosphate <=> Pyridoxal phosphate. Pyridoxine phosphate + Oxygen <=> Hydrogen peroxide + Pyridoxal phosphate (R00278, EC 1.4.3.5). Catalysed by pyridoxamine 5'-phosphate oxidase: SYNW0875.

[Pyrimidine deoxyribonucleotide biosynthesis, UDP => dTTP (module M00938, partly present)]
1. UDP <=> dUDP. Reaction R02018. No gene is listed for this step.
2. dUDP <=> dUTP. Reaction R02331 (SYNW2358), as in step 8 of module M00053.
3. dUTP <=> dUMP. Reaction R02100. No gene is listed for this step.
4. dUMP <=> dTMP. 5,10-Methylenetetrahydrofolate + dUMP + NADPH + H+ <=> Tetrahydrofolate + dTMP + NADP+ (R06613, EC 2.1.1.148). Catalysed by thymidylate synthase (FAD): thyX (SYNW0279).
5. dTMP <=> dTDP. ATP + dTMP <=> ADP + dTDP (R02094, EC 2.7.4.9). Catalysed by dTMP kinase: SYNW2238.
6. dTDP <=> dTTP. ATP + dTDP <=> ADP + dTTP (R02093, EC 2.7.4.6). Catalysed by nucleoside-diphosphate kinase: SYNW2358.

[Adenine ribonucleotide degradation, AMP => Urate (module M00958, partly present)]
1. AMP <=> IMP. Reaction R00181. No gene is listed for this step.
2. IMP <=> Inosine. IMP + H2O <=> Inosine + Orthophosphate (R01126, EC 3.1.3.5). Catalysed by 5'/3'-nucleotidase: surE (SYNW1601); 5'-nucleotidase / UDP-sugar diphosphatase: SYNW2390.
3. From the substrate of step 1: AMP <=> Adenosine. AMP + H2O <=> Adenosine + Orthophosphate (R00183, EC 3.1.3.5). Catalysed by 5'/3'-nucleotidase: surE; 5'-nucleotidase / UDP-sugar diphosphatase: SYNW2390.
4. Adenosine <=> Inosine. Adenosine + H2O <=> Inosine + Ammonia (R01560, EC 3.5.4.4). Catalysed by purine-nucleoside/S-methyl-5'-thioadenosine phosphorylase / adenosine deaminase: SYNW1742.
5. Inosine <=> Hypoxanthine. Inosine + Orthophosphate <=> Hypoxanthine + alpha-D-Ribose 1-phosphate (R01863, EC 2.4.2.1). Catalysed by purine-nucleoside/S-methyl-5'-thioadenosine phosphorylase / adenosine deaminase: SYNW1742.
6. Hypoxanthine <=> Xanthine. Reaction R01768 or R01769. No gene is listed for this step.
7. Xanthine <=> Urate. Reaction R02103 or R02107. No gene is listed for this step.

[GDP-D-Rha4N biosynthesis, Fru-6P => GDP-D-Rha4N (module M01006, partly present)]
1. D-Fructose 6-phosphate <=> D-Mannose 6-phosphate. D-Mannose 6-phosphate <=> D-Fructose 6-phosphate (R00772, EC 5.3.1.8). Catalysed by mannose-6-phosphate isomerase: SYNW0919; mannose-1-phosphate guanylyltransferase / mannose-6-phosphate isomerase: manC (SYNW0148).
2. D-Mannose 6-phosphate <=> D-Mannose 1-phosphate. Reaction R01818. No gene is listed for this step.
3. D-Mannose 1-phosphate <=> GDP-mannose. GTP + D-Mannose 1-phosphate <=> Diphosphate + GDP-mannose (R00885, EC 2.7.7.13). Catalysed by mannose-1-phosphate guanylyltransferase: SYNW2266; mannose-1-phosphate guanylyltransferase / mannose-6-phosphate isomerase: manC.
4. GDP-mannose <=> GDP-4-dehydro-6-deoxy-D-mannose. Reaction R00888 (gmd), as in step 1 of module M01016.
5. GDP-4-dehydro-6-deoxy-D-mannose <=> GDP-4-amino-4,6-dideoxy-alpha-D-mannose. GDP-4-amino-4,6-dideoxy-alpha-D-mannose + 2-Oxoglutarate <=> GDP-4-dehydro-6-deoxy-D-mannose + L-Glutamate (R10460, EC 2.6.1.102). Catalysed by perosamine synthetase: SYNW0446.

[Phenylalanine biosynthesis, chorismate => phenylpyruvate => phenylalanine (module M00024, partly present)]
1. Chorismate <=> Prephenate (R01715, EC 5.4.99.5). Catalysed by chorismate mutase: tyrA (SYNW1885).
2. Prephenate <=> Phenylpyruvate. Prephenate <=> Phenylpyruvate + H2O + CO2 (R01373, EC 4.2.1.51). Catalysed by prephenate dehydratase: pheA (SYNW2142).
3. Phenylpyruvate <=> L-Phenylalanine. L-Phenylalanine + 2-Oxoglutarate <=> Phenylpyruvate + L-Glutamate (R00694, EC 2.6.1.1, 2.6.1.9). Catalysed by aspartate aminotransferase: aspC (SYNW1171); histidinol-phosphate aminotransferase: hisC.

[C10-C20 isoprenoid biosynthesis, bacteria (module M00364, partly present)]
1. Dimethylallyl diphosphate + Isopentenyl diphosphate <=> Geranyl diphosphate. Dimethylallyl diphosphate + Isopentenyl diphosphate <=> Diphosphate + Geranyl diphosphate (R01658, EC 2.5.1.1). Catalysed by geranylgeranyl diphosphate synthase, type II: crtE (SYNW0742).
2. Geranyl diphosphate + Isopentenyl diphosphate <=> trans,trans-Farnesyl diphosphate. Geranyl diphosphate + Isopentenyl diphosphate <=> Diphosphate + trans,trans-Farnesyl diphosphate (R02003, EC 2.5.1.10). Catalysed by geranylgeranyl diphosphate synthase, type II: crtE.
3. trans,trans-Farnesyl diphosphate + Isopentenyl diphosphate <=> Geranylgeranyl diphosphate. trans,trans-Farnesyl diphosphate + Isopentenyl diphosphate <=> Diphosphate + Geranylgeranyl diphosphate (R02061, EC 2.5.1.29). Catalysed by geranylgeranyl diphosphate synthase, type II: crtE.

[C1-unit interconversion, prokaryotes (module M00140, partly present)]
1. Tetrahydrofolate <=> 5,10-Methylenetetrahydrofolate. Reaction R00945 (glyA), as in step 6 of module M00532.
2. 5,10-Methylenetetrahydrofolate <=> 5,10-Methenyltetrahydrofolate. 5,10-Methylenetetrahydrofolate + NADP+ <=> 5,10-Methenyltetrahydrofolate + NADPH (R01220, EC 1.5.1.5). Catalysed by methylenetetrahydrofolate dehydrogenase (NADP+) / methenyltetrahydrofolate cyclohydrolase: folD (SYNW0740).
3. 5,10-Methenyltetrahydrofolate <=> 10-Formyltetrahydrofolate. 5,10-Methenyltetrahydrofolate + H2O <=> 10-Formyltetrahydrofolate + H+ (R01655, EC 3.5.4.9). Catalysed by methylenetetrahydrofolate dehydrogenase (NADP+) / methenyltetrahydrofolate cyclohydrolase: folD.
4. 10-Formyltetrahydrofolate <=> Tetrahydrofolate. Reaction R00943. No gene is listed for this step.

[Pantothenate biosynthesis, valine/L-aspartate => pantothenate (module M00119, partly present)]
1. L-Valine <=> 3-Methyl-2-oxobutanoic acid. Reaction R01214 (ilvE), as in step 5 of module M00019.
2. 3-Methyl-2-oxobutanoic acid <=> 2-Dehydropantoate. 5,10-Methylenetetrahydrofolate + 3-Methyl-2-oxobutanoic acid + H2O <=> Tetrahydrofolate + 2-Dehydropantoate (R01226, EC 2.1.2.11). Catalysed by 3-methyl-2-oxobutanoate hydroxymethyltransferase: panB (SYNW1645).
3. 2-Dehydropantoate <=> (R)-Pantoate. Reaction R02472. No gene is listed for this step.
4. New starting compound: L-Aspartate <=> beta-Alanine. Reaction R00489. No gene is listed for this step.
5. (R)-Pantoate + beta-Alanine <=> Pantothenate. ATP + (R)-Pantoate + beta-Alanine <=> AMP + Diphosphate + Pantothenate (R02473, EC 6.3.2.1). Catalysed by pantoate ligase / CMP/dCMP kinase: panC (SYNW2027).

[Isoleucine biosynthesis, pyruvate => 2-oxobutanoate (module M00535, partly present)]
1. Pyruvate <=> (R)-2-Methylmalate. Reaction R07399. No gene is listed for this step.
2. (R)-2-Methylmalate <=> 2-Methylmaleate. (R)-2-Methylmalate <=> 2-Methylmaleate + H2O (R03896, EC 4.2.1.35). Catalysed by 3-isopropylmalate/(R)-2-methylmalate dehydratase large subunit: leuC; 3-isopropylmalate/(R)-2-methylmalate dehydratase small subunit: leuD.
3. 2-Methylmaleate <=> D-erythro-3-Methylmalate. 2-Methylmaleate + H2O <=> D-erythro-3-Methylmalate (R03898, EC 4.2.1.35). Catalysed by 3-isopropylmalate/(R)-2-methylmalate dehydratase large subunit: leuC; 3-isopropylmalate/(R)-2-methylmalate dehydratase small subunit: leuD.
4. D-erythro-3-Methylmalate <=> 2-Oxobutanoate. 2-Oxobutanoate + CO2 + NADH + H+ <=> D-erythro-3-Methylmalate + NAD+ (R00994, EC 1.1.1.85). Catalysed by 3-isopropylmalate dehydrogenase: leuB.

[Acylglycerol degradation (module M00098, partly present)]
1. Triacylglycerol <=> 1,2-Diacyl-sn-glycerol. Triacylglycerol + H2O <=> 1,2-Diacyl-sn-glycerol + Fatty acid (R02250, EC 3.1.1.3). Catalysed by triacylglycerol lipase: SYNW1484.
2. 1,2-Diacyl-sn-glycerol <=> 1-Acylglycerol. 1,2-Diacyl-sn-glycerol + H2O <=> 1-Acylglycerol + Fatty acid (R02687, EC 3.1.1.3). Catalysed by triacylglycerol lipase: SYNW1484.
3. 1-Acylglycerol <=> Glycerol. Reaction R01351. No gene is listed for this step.

[Glycogen degradation, glycogen => glucose-6P (module M00855, partly present)]
1. Starch <=> D-Glucose 1-phosphate. Starch + Orthophosphate <=> Amylose + D-Glucose 1-phosphate (R02111, EC 2.4.1.1). Catalysed by glycogen phosphorylase: SYNW0156; 4-alpha-glucanotransferase: malQ (SYNW0962).
2. D-Glucose 1-phosphate <=> D-Glucose 6-phosphate (R08639, EC 5.4.2.2). Catalysed by phosphoglucomutase: pgm.

[Guanine ribonucleotide degradation, GMP => Urate (module M00959, partly present)]
1. GMP <=> Guanosine. GMP + H2O <=> Guanosine + Orthophosphate (R01227, EC 3.1.3.5). Catalysed by 5'/3'-nucleotidase: surE; 5'-nucleotidase / UDP-sugar diphosphatase: SYNW2390.
2. Guanosine <=> Guanine. Guanosine + Orthophosphate <=> Guanine + alpha-D-Ribose 1-phosphate (R02147, EC 2.4.2.1). Catalysed by purine-nucleoside/S-methyl-5'-thioadenosine phosphorylase / adenosine deaminase: SYNW1742.
3. Guanine <=> Xanthine. Reaction R01676. No gene is listed for this step.
4. Xanthine <=> Urate. Reaction R02103 or R02107. No gene is listed for this step.

[Further reactions]
  4-Hydroxy-2-oxopentanoate <=> Pyruvate + Acetaldehyde. Acetaldehyde + Pyruvate <=> 4-Hydroxy-2-oxopentanoate (R00750, EC 4.1.3.39). Catalysed by 4-hydroxy 2-oxovalerate aldolase: SYNW0424.
  Phosphoenolpyruvate <=> Oxaloacetate. Orthophosphate + Oxaloacetate <=> H2O + Phosphoenolpyruvate + CO2 (R00345, EC 4.1.1.31). Catalysed by phosphoenolpyruvate carboxylase: ppc (SYNW2047).
  2-Methyl-6-phytylquinol <=> 2,3-Dimethyl-5-phytylquinol. 2-Methyl-6-phytylquinol + S-Adenosyl-L-methionine <=> 2,3-Dimethyl-5-phytylquinol + S-Adenosyl-L-homocysteine (R07501, EC 2.1.1.295). Catalysed by MPBQ/MSBQ methyltransferase: SYNW2141.
  6-Geranylgeranyl-2-methylbenzene-1,4-diol <=> 6-Geranylgeranyl-2,3-dimethylbenzene-1,4-diol. S-Adenosyl-L-methionine + 6-Geranylgeranyl-2-methylbenzene-1,4-diol <=> S-Adenosyl-L-homocysteine + 6-Geranylgeranyl-2,3-dimethylbenzene-1,4-diol (R10710, EC 2.1.1.295). Catalysed by MPBQ/MSBQ methyltransferase: SYNW2141.
  trans-Anhydromevalonate 5-phosphate <=> Isopentenyl phosphate. trans-Anhydromevalonate 5-phosphate <=> Isopentenyl phosphate + CO2 (R12895, EC 4.1.1.126). Catalysed by flavin prenyltransferase: ubiX (SYNW1201).
  UDP-N-acetyl-alpha-D-glucosamine <=> UDP-3-O-(3-hydroxytetradecanoyl)-N-acetylglucosamine. (3R)-3-Hydroxytetradecanoyl-[acyl-carrier protein] + UDP-N-acetyl-alpha-D-glucosamine <=> Acyl-carrier protein + UDP-3-O-(3-hydroxytetradecanoyl)-N-acetylglucosamine (R04567, EC 2.3.1.129). Catalysed by UDP-N-acetylglucosamine acyltransferase: lpxA (SYNW0558).
  UDP-3-O-(3-hydroxytetradecanoyl)-N-acetylglucosamine <=> UDP-3-O-(3-hydroxytetradecanoyl)-D-glucosamine. UDP-3-O-(3-hydroxytetradecanoyl)-N-acetylglucosamine + H2O <=> UDP-3-O-(3-hydroxytetradecanoyl)-D-glucosamine + Acetate (R04587, EC 3.5.1.108). Catalysed by UDP-3-O-[3-hydroxymyristoyl] N-acetylglucosamine deacetylase: lpxC (SYNW0556).
  UDP-3-O-(3-hydroxytetradecanoyl)-D-glucosamine <=> UDP-2,3-bis(3-hydroxytetradecanoyl)glucosamine. UDP-3-O-(3-hydroxytetradecanoyl)-D-glucosamine + (3R)-3-Hydroxytetradecanoyl-[acyl-carrier protein] <=> UDP-2,3-bis(3-hydroxytetradecanoyl)glucosamine + Acyl-carrier protein (R04550, EC 2.3.1.191). Catalysed by UDP-3-O-[3-hydroxymyristoyl] glucosamine N-acyltransferase: lpxD (SYNW0783).
  UDP-2,3-bis(3-hydroxytetradecanoyl)glucosamine + Lipid X <=> Lipid A disaccharide. UDP-2,3-bis(3-hydroxytetradecanoyl)glucosamine + Lipid X <=> UDP + Lipid A disaccharide (R04606, EC 2.4.1.182). Catalysed by lipid-A-disaccharide synthase: lpxB (SYNW0559).
  Chorismate <=> 4-Hydroxybenzoate. 4-Hydroxybenzoate + Pyruvate <=> Chorismate (R01302, EC 4.1.3.40). Catalysed by chorismate lyase: SYNW2384.
  4-Hydroxybenzoate + all-trans-Polyprenyl diphosphate <=> 4-Hydroxy-3-polyprenylbenzoate. all-trans-Polyprenyl diphosphate + 4-Hydroxybenzoate <=> 4-Hydroxy-3-polyprenylbenzoate + Diphosphate (R05000, EC 2.5.1.39). Catalysed by 4-hydroxybenzoate polyprenyltransferase: ubiA (SYNW1847).
  4-Hydroxy-3-polyprenylbenzoate <=> 2-Polyprenylphenol. 2-Polyprenylphenol + CO2 <=> 4-Hydroxy-3-polyprenylbenzoate (R04985, EC 4.1.1.98). Catalysed by 4-hydroxy-3-polyprenylbenzoate decarboxylase: SYNW1006; flavin prenyltransferase: ubiX.
  2-Polyprenyl-6-methoxyphenol <=> 2-Methoxy-6-all-trans-polyprenyl-1,4-benzoquinol. 2-Polyprenyl-6-methoxyphenol + Oxygen <=> 2-Methoxy-6-all-trans-polyprenyl-1,4-benzoquinol + H2O (R12658, EC 1.14.13.-). Catalysed by 2-octaprenyl-6-methoxyphenol hydroxylase: ubiH (SYNW0816).
  N-Succinyl-2-L-amino-6-oxoheptanedioate <=> N-Succinyl-LL-2,6-diaminoheptanedioate. N-Succinyl-LL-2,6-diaminoheptanedioate + 2-Oxoglutarate <=> N-Succinyl-2-L-amino-6-oxoheptanedioate + L-Glutamate (R04475, EC 2.6.1.17). Catalysed by acetylornithine/N-succinyldiaminopimelate aminotransferase: argD.
  Coproporphyrin III <=> Fe-coproporphyrin III. Fe-coproporphyrin III + 2 H+ <=> Coproporphyrin III + Fe2+ (R11329, EC 4.99.1.9). Catalysed by protoporphyrin/coproporphyrin ferrochelatase: hemH.
  L-Leucine <=> 4-Methyl-2-oxopentanoate. L-Leucine + 2-Oxoglutarate <=> 4-Methyl-2-oxopentanoate + L-Glutamate (R01090, EC 2.6.1.42). Catalysed by branched-chain amino acid aminotransferase: ilvE.
  Oxaloacetate <=> L-Aspartate. L-Aspartate + 2-Oxoglutarate <=> Oxaloacetate + L-Glutamate (R00355, EC 2.6.1.1). Catalysed by aspartate aminotransferase: aspC.
  Anthraniloyl-CoA <=> 2-Methylquinolin-4-ol. Anthraniloyl-CoA + 2 Malonyl-CoA <=> 2-Methylquinolin-4-ol + 3 CO2 + 3 CoA (R12049, EC 2.3.1.-). Catalysed by acyl carrier protein: acpP (SYNW0143), SYNW0402.
  Indoleglycerol phosphate <=> Indole. Indoleglycerol phosphate <=> Indole + D-Glyceraldehyde 3-phosphate (R02340, EC 4.2.1.20). Catalysed by tryptophan synthase alpha chain: trpA; tryptophan synthase beta chain: trpB.
  Acetate <=> Acetyl phosphate. ATP + Acetate <=> ADP + Acetyl phosphate (R00315, EC 2.7.2.1). Catalysed by acetate kinase: ackA (SYNW0155).
  Acetate <=> Acetyl-CoA. ATP + Acetate + CoA <=> AMP + Diphosphate + Acetyl-CoA (R00235, EC 6.2.1.1). Catalysed by acetyl-CoA synthetase: acs (SYNW1013).
  5,10-Methylenetetrahydrofolate <=> 5-Methyltetrahydrofolate. 5-Methyltetrahydrofolate + NAD+ <=> 5,10-Methylenetetrahydrofolate + NADH + H+ (R07168, EC 1.5.1.54). Catalysed by methylenetetrahydrofolate reductase (NADH): SYNW2267.
  2-Dehydro-3-deoxy-6-phospho-D-gluconate <=> D-Glyceraldehyde 3-phosphate + Pyruvate (R05605, EC 4.1.2.14). Catalysed by 2-dehydro-3-deoxyphosphogluconate aldolase / (4S)-4-hydroxy-2-oxoglutarate aldolase: SYNW0306.
  Thiamin monophosphate <=> Thiamine. Thiamin monophosphate + H2O <=> Thiamine + Orthophosphate (R02135, EC 3.1.3.100). Catalysed by ribosome biogenesis GTPase / thiamine phosphate phosphatase: SYNW0026.
  2-trans,6-trans-Farnesal <=> Farnesoic acid. 2-trans,6-trans-Farnesal + NAD+ + H2O <=> Farnesoic acid + NADH + H+ (R08146, EC 1.2.1.3). Catalysed by aldehyde dehydrogenase (NAD+): SYNW1956.
  3-Ureidopropionate <=> beta-Alanine. 3-Ureidopropionate + H2O <=> beta-Alanine + CO2 + Ammonia (R00905, EC 3.5.1.6). Catalysed by beta-ureidopropionase / N-carbamoyl-L-amino-acid hydrolase: SYNW2452.
  (R)-3-Ureidoisobutyrate <=> (R)-3-Amino-2-methylpropanoate. (R)-3-Ureidoisobutyrate + H2O <=> (R)-3-Amino-2-methylpropanoate + CO2 + Ammonia (R04666, EC 3.5.1.6). Catalysed by beta-ureidopropionase / N-carbamoyl-L-amino-acid hydrolase: SYNW2452.
  L-Threonine <=> 2-Oxobutanoate. L-Threonine <=> 2-Oxobutanoate + Ammonia (R00996, EC 4.3.1.19). Catalysed by threonine dehydratase: ilvA (SYNW1293).
  S-Adenosyl-L-homocysteine <=> S-Ribosyl-L-homocysteine. S-Adenosyl-L-homocysteine + H2O <=> S-Ribosyl-L-homocysteine + Adenine (R00194, EC 3.2.2.9). Catalysed by adenosylhomocysteine nucleosidase: pfs.
  L-Cystathionine <=> L-Cysteine. L-Cystathionine + H2O <=> L-Cysteine + Ammonia + 2-Oxobutanoate (R01001, EC 4.4.1.1). Catalysed by cystathionine gamma-lyase: metB (SYNW0675).
  7,8-Dihydroneopterin 3'-triphosphate <=> 6-Pyruvoyltetrahydropterin. 7,8-Dihydroneopterin 3'-triphosphate <=> 6-Pyruvoyltetrahydropterin + Triphosphate (R04286, EC 4.2.3.12). Catalysed by 6-pyruvoyltetrahydropterin/6-carboxytetrahydropterin synthase: SYNW1504, SYNW2201.
  Ammonia <=> L-Glutamine. ATP + L-Glutamate + Ammonia <=> ADP + Orthophosphate + L-Glutamine (R00253, EC 6.3.1.2). Catalysed by glutamine synthetase: glnA (SYNW1073).
  (2R)-O-Phospho-3-sulfolactate <=> (2R)-3-Sulfolactate. (2R)-O-Phospho-3-sulfolactate + H2O <=> (2R)-3-Sulfolactate + Orthophosphate (R05789, EC 3.1.3.71). Catalysed by 2-phosphosulfolactate phosphatase: SYNW1007.
  L-Tyrosine <=> 3-(4-Hydroxyphenyl)pyruvate. L-Tyrosine + 2-Oxoglutarate <=> 3-(4-Hydroxyphenyl)pyruvate + L-Glutamate (R00734, EC 2.6.1.1, 2.6.1.9). Catalysed by aspartate aminotransferase: aspC; histidinol-phosphate aminotransferase: hisC.
  L-Serine <=> Pyruvate. L-Serine <=> Pyruvate + Ammonia (R00220, EC 4.3.1.19). Catalysed by threonine dehydratase: ilvA.
  3-Aminopropanal <=> beta-Alanine. 3-Aminopropanal + NAD+ + H2O <=> beta-Alanine + NADH + H+ (R00904, EC 1.2.1.3). Catalysed by aldehyde dehydrogenase (NAD+): SYNW1956.
  8-Amino-7-(carboxyamino)nonanoate <=> Dethiobiotin. 8-Amino-7-(carboxyamino)nonanoate + ATP <=> Dethiobiotin + ADP + Orthophosphate (R12934, EC 6.3.3.3). Catalysed by dethiobiotin synthetase: BioD.
  L-Histidine <=> Hercynine. L-Histidine + 3 S-Adenosyl-L-methionine + H+ <=> Hercynine + 3 S-Adenosyl-L-homocysteine (R01169, EC 2.1.1.44). Catalysed by L-histidine Nalpha-methyltransferase: SYNW0131.
  Decaprenol phosphate + UDP-N-acetyl-D-glucosamine <=> GlcNAc-pyrophosphoryldecaprenol. UDP-N-acetyl-D-glucosamine + Decaprenol phosphate <=> UMP + GlcNAc-pyrophosphoryldecaprenol (R12075, EC 2.7.8.35). Catalysed by UDP-GlcNAc:undecaprenyl-phosphate/decaprenyl-phosphate GlcNAc-1-phosphate transferase: SYNW0260.
  S-Adenosyl-L-homocysteine <=> L-Homocysteine. S-Adenosyl-L-homocysteine + H2O <=> Adenosine + L-Homocysteine (R00192, EC 3.13.2.1). Catalysed by adenosylhomocysteinase: ahcY (SYNW0119).
  1D-myo-Inositol 3-phosphate <=> myo-Inositol. 1D-myo-Inositol 3-phosphate + H2O <=> myo-Inositol + Orthophosphate (R01187, EC 3.1.3.25). Catalysed by myo-inositol-1(or 4)-monophosphatase: SYNW1275, SYNW2186.
  N4-Acetylaminobutanal <=> 4-Acetamidobutanoate. N4-Acetylaminobutanal + NAD+ + H2O <=> 4-Acetamidobutanoate + NADH + H+ (R05050, EC 1.2.1.3). Catalysed by aldehyde dehydrogenase (NAD+): SYNW1956.
  UDP-alpha-D-galactose <=> UDP-glucose. UDP-glucose <=> UDP-alpha-D-galactose (R00291, EC 5.1.3.2). Catalysed by UDP-glucose 4-epimerase: galE (SYNW0191), SYNW0421.
  1-Acyl-sn-glycerol 3-phosphate <=> Phosphatidate. Phosphatidate + CoA <=> 1-Acyl-sn-glycerol 3-phosphate + Acyl-CoA (R02241, EC 2.3.1.51). Catalysed by 1-acyl-sn-glycerol-3-phosphate acyltransferase: plsC (SYNW2250).
  2,5-Dioxopentanoate <=> 2-Oxoglutarate. 2,5-Dioxopentanoate + NADP+ + H2O <=> 2-Oxoglutarate + NADPH + H+ (R00264, EC 1.2.1.3). Catalysed by aldehyde dehydrogenase (NAD+): SYNW1956.
  (S)-1-Pyrroline-5-carboxylate <=> L-Proline. L-Proline + NAD+ <=> (S)-1-Pyrroline-5-carboxylate + NADH + H+ (R01248, EC 1.5.1.2). Catalysed by pyrroline-5-carboxylate reductase: proC.
  4-Amino-5-hydroxymethyl-2-methylpyrimidine diphosphate + 4-Methyl-5-(2-phosphooxyethyl)thiazole <=> Thiamin monophosphate. 4-Amino-5-hydroxymethyl-2-methylpyrimidine diphosphate + 4-Methyl-5-(2-phosphooxyethyl)thiazole <=> Diphosphate + Thiamin monophosphate (R03223, EC 2.5.1.3). Catalysed by thiamine-phosphate pyrophosphorylase: thiE.
  delta-Carotene <=> alpha-Carotene (R06962, EC 5.5.1.19). Catalysed by lycopene beta-cyclase: crtL.
  beta-Carotene <=> Echinenone. beta-Carotene + 2 Reduced acceptor + 2 Oxygen <=> Echinenone + 2 Acceptor + 3 H2O (R05345, EC 1.14.99.63). Catalysed by beta-carotene/zeaxanthin 4-ketolase: SYNW1368.
  Echinenone <=> Canthaxanthin. Echinenone + 2 Reduced acceptor + 2 Oxygen <=> Canthaxanthin + 2 Acceptor + 3 H2O (R07563, EC 1.14.99.63). Catalysed by beta-carotene/zeaxanthin 4-ketolase: SYNW1368.
  1,6-Anhydro-N-acetyl-beta-muramate <=> N-Acetylmuramic acid 6-phosphate. ATP + 1,6-Anhydro-N-acetyl-beta-muramate + H2O <=> ADP + N-Acetylmuramic acid 6-phosphate (R12755, EC 2.7.1.170). Catalysed by anhydro-N-acetylmuramic acid kinase: SYNW2170.
  3-Phospho-D-glycerate <=> 3-Phosphonooxypyruvate. 3-Phospho-D-glycerate + NAD+ <=> 3-Phosphonooxypyruvate + NADH + H+ (R01513, EC 1.1.1.95). Catalysed by D-3-phosphoglycerate dehydrogenase / 2-oxoglutarate reductase: serA (SYNW0533).
  L-Arogenate <=> L-Tyrosine. L-Arogenate + NADP+ <=> L-Tyrosine + CO2 + NADPH + H+ (R00733, EC 1.3.1.78). Catalysed by arogenate dehydrogenase (NADP+): SYNW2058.
  Phosphatidate <=> CDP-diacylglycerol. CTP + Phosphatidate <=> Diphosphate + CDP-diacylglycerol (R01799, EC 2.7.7.41). Catalysed by phosphatidate cytidylyltransferase: SYNW0942.
  L-Arogenate <=> L-Phenylalanine. L-Arogenate <=> L-Phenylalanine + H2O + CO2 (R00691, EC 4.2.1.51). Catalysed by prephenate dehydratase: pheA.
  UDP-glucuronate <=> UDP-D-xylose. UDP-glucuronate <=> UDP-D-xylose + CO2 (R01384, EC 4.1.1.35). Catalysed by UDP-glucuronate decarboxylase: SYNW0198.
  gamma-L-Glutamyl-L-cysteine <=> Glutathione. ATP + gamma-L-Glutamyl-L-cysteine + Glycine <=> ADP + Orthophosphate + Glutathione (R00497, EC 6.3.2.3). Catalysed by glutathione synthase: gshB (SYNW2309).
  2-Methyl-6-solanyl-1,4-benzoquinol <=> Plastoquinol-9. S-Adenosyl-L-methionine + 2-Methyl-6-solanyl-1,4-benzoquinol <=> S-Adenosyl-L-homocysteine + Plastoquinol-9 (R10709, EC 2.1.1.295). Catalysed by MPBQ/MSBQ methyltransferase: SYNW2141.
  UDP-N-acetyl-alpha-D-glucosamine <=> UDP-N-acetyl-D-mannosamine (R00420, EC 5.1.3.14). Catalysed by UDP-N-acetylglucosamine 2-epimerase (non-hydrolysing): nfrC (SYNW1830).
  Hexadecanoic acid <=> Palmitoyl-CoA. ATP + Hexadecanoic acid + CoA <=> AMP + Palmitoyl-CoA + Diphosphate (R01280, EC 6.2.1.3). Catalysed by long-chain-fatty-acid---CoA ligase: fadD (SYNW0669).
  Ubiquinone + NADH + H+ => Ubiquinol + NAD+. Ubiquinone + NADH + H+ + 4 H+ <=> Ubiquinol + NAD+ + 4 H+ (R11945, EC 7.1.1.2). Catalysed by NAD(P)H-quinone oxidoreductase subunit 1: ndhA (SYNW2274); NAD(P)H-quinone oxidoreductase subunit 2: ndhB (SYNW1873); NAD(P)H-quinone oxidoreductase subunit 3: ndhC (SYNW0207); NAD(P)H-quinone oxidoreductase subunit 4: ndhD3 (SYNW1482), ndhD2 (SYNW1710), ndhD1 (SYNW2263); NAD(P)H-quinone oxidoreductase subunit 4L: ndhE (SYNW2271); NAD(P)H-quinone oxidoreductase subunit 5: ndhF1 (SYNW1711), ndhF2 (SYNW2262); NAD(P)H-quinone oxidoreductase subunit 6: ndhG (SYNW2272); NAD(P)H-quinone oxidoreductase subunit H: ndhH (SYNW2299); NAD(P)H-quinone oxidoreductase subunit I: ndhI (SYNW2273); NAD(P)H-quinone oxidoreductase subunit J: ndhJ (SYNW0209); NAD(P)H-quinone oxidoreductase subunit K: ndhK (SYNW0208); NAD(P)H-quinone oxidoreductase subunit L: SYNW1521; NAD(P)H-quinone oxidoreductase subunit M: SYNW2258; NAD(P)H-quinone oxidoreductase subunit N: SYNW2066.
  D-Ribose 5-phosphate <=> 5-Phospho-alpha-D-ribose 1-diphosphate. ATP + D-Ribose 5-phosphate <=> AMP + 5-Phospho-alpha-D-ribose 1-diphosphate (R01049, EC 2.7.6.1). Catalysed by ribose-phosphate pyrophosphokinase: kprS (SYNW0966).
  Plastoquinol + Oxidized plastocyanin => Plastoquinone + Reduced plastocyanin. Plastoquinol + 2 Oxidized plastocyanin + 2 H+ <=> Plastoquinone + 2 Reduced plastocyanin + 4 H+ (R03817, EC 7.1.1.6). Catalysed by cytochrome b6-f complex iron-sulfur subunit: petC (SYNW1841).
  Plastoquinone + H2O => Plastoquinol + Oxygen. 2 H2O + 2 Plastoquinone + 4 hn <=> Oxygen + 2 Plastoquinol (R09503, EC 1.10.3.9). Catalysed by photosystem II P680 reaction center D1 protein: psbA2 (SYNW0983), psbA1 (SYNW1470), psbA4 (SYNW1919), psbA3 (SYNW2151); photosystem II P680 reaction center D2 protein: psbD1 (SYNW0677), psbD2 (SYNW2232).
  Reduced plastocyanin + Oxidized ferredoxin => Oxidized plastocyanin + Reduced ferredoxin. Reduced plastocyanin + Oxidized ferredoxin + hn <=> Oxidized plastocyanin + Reduced ferredoxin (R09542, EC 1.97.1.12). Catalysed by photosystem I P700 chlorophyll a apoprotein A1: psaA (SYNW2124); photosystem I P700 chlorophyll a apoprotein A2: psaB (SYNW2123); photosystem I iron-sulfur center: psaC (SYNW0144).
  2-Oxoadipate <=> Glutaryl-CoA. 2-Oxoadipate + CoA + NAD+ <=> Glutaryl-CoA + CO2 + NADH + H+ (R01933, EC 1.2.1.-). Catalysed by dihydrolipoyl dehydrogenase: lpdA.
  Malonyl-[acyl-carrier protein] + Hexadecanoyl-[acp] <=> 3-Oxostearoyl-[acp]. Hexadecanoyl-[acp] + Malonyl-[acyl-carrier protein] <=> 3-Oxostearoyl-[acp] + Acyl-carrier protein + CO2 (R07762, EC 2.3.1.179). Catalysed by 3-oxoacyl-[acyl-carrier-protein] synthase II: fabF, fabB.
  3-Oxostearoyl-[acp] <=> (3R)-3-Hydroxyoctadecanoyl-[acyl-carrier protein]. 3-Oxostearoyl-[acp] + NADPH + H+ <=> (3R)-3-Hydroxyoctadecanoyl-[acyl-carrier protein] + NADP+ (R07763, EC 1.1.1.100). Catalysed by 3-oxoacyl-[acyl-carrier protein] reductase: fabG.
  (3R)-3-Hydroxyoctadecanoyl-[acyl-carrier protein] <=> (2E)-Octadecenoyl-[acp]. (3R)-3-Hydroxyoctadecanoyl-[acyl-carrier protein] <=> (2E)-Octadecenoyl-[acp] + H2O (R07764, EC 2.3.1.-, 4.2.1.-). Catalysed by 3-hydroxyacyl-[acyl-carrier-protein] dehydratase: fabZ.
  (2E)-Octadecenoyl-[acp] <=> Octadecanoyl-[acyl-carrier protein]. (2E)-Octadecenoyl-[acp] + NADH + H+ <=> Octadecanoyl-[acyl-carrier protein] + NAD+ (R07765, EC 1.3.1.9). Catalysed by enoyl-[acyl-carrier protein] reductase I: fabI.
  Octanoic acid <=> [Lipoyl-carrier protein E2]-N6-octanoyl-L-lysine. ATP + Octanoic acid + Lipoyl-carrier protein E2 <=> [Lipoyl-carrier protein E2]-N6-octanoyl-L-lysine + AMP + Diphosphate (R12429, EC 6.3.1.20). Catalysed by lipoate---protein ligase: SYNW1731.
  Zeaxanthin <=> Adonixanthin. Zeaxanthin + 2 Reduced acceptor + 2 Oxygen <=> Adonixanthin + 2 Acceptor + 3 H2O (R07571, EC 1.14.99.64). Catalysed by beta-carotene/zeaxanthin 4-ketolase: SYNW1368.
  Adonixanthin <=> Astaxanthin. Adonixanthin + 2 Reduced acceptor + 2 Oxygen <=> Astaxanthin + 2 Acceptor + 3 H2O (R07573, EC 1.14.99.64). Catalysed by beta-carotene/zeaxanthin 4-ketolase: SYNW1368.
  CoA <=> Acyl-carrier protein. CoA + Apo-[acyl-carrier protein] <=> Adenosine 3',5'-bisphosphate + Acyl-carrier protein (R01625, EC 2.7.8.-). Catalysed by 4'-phosphopantetheinyl transferase: SYNW2161.
  2,5-Dichloro-4-oxohex-2-enedioate <=> 2,5-Dichloro-carboxymethylenebut-2-en-4-olide. 2,5-Dichloro-carboxymethylenebut-2-en-4-olide + H2O <=> 2,5-Dichloro-4-oxohex-2-enedioate (R06835, EC 3.1.1.45). Catalysed by carboxymethylenebutenolidase: SYNW0092, SYNW2419.
  L-Glutamate <=> L-Glutamine. L-Glutamine + H2O <=> L-Glutamate + Ammonia (R00256, EC 3.5.1.2, 6.3.5.5). Catalysed by carbamoyl-phosphate synthase large subunit: carB; carbamoyl-phosphate synthase small subunit: carA; phosphoribosylformylglycinamidine synthase subunit PurQ / glutaminase: purQ.
  L-Glutamate <=> D-Glutamate (R00260, EC 5.1.1.3). Catalysed by glutamate racemase: murI (SYNW1010).
  (4R)-4-Hydroxy-2-oxoglutarate <=> L-erythro-4-Hydroxyglutamate. L-erythro-4-Hydroxyglutamate + 2-Oxoglutarate <=> (4R)-4-Hydroxy-2-oxoglutarate + L-Glutamate (R05052, EC 2.6.1.1). Catalysed by aspartate aminotransferase: aspC.
